Biosynthesis of various plant secondary metabolites - Photorhabdus laumondii subsp. laumondii DSPV002N
KEGG pathway plum00999
Organism: Photorhabdus laumondii subsp. laumondii DSPV002N (Prokaryotes > Bacteria > Enterobacteria > Photorhabdus)
Genes are placed on KEGG's reference pathway by orthology. The organism may not use every step.
Only part of this genome's gene assignments is listed here.
Class: Metabolism > Biosynthesis of other secondary metabolites

Reactions
- L-Methionine => S-Adenosyl-L-methionine. Orthophosphate + Diphosphate + S-Adenosyl-L-methionine <=> ATP + L-Methionine + H2O (R00177, EC 2.5.1.6). Catalysed by S-adenosylmethionine synthetase: A4R40_18285.
- 3-Dehydroshikimate => 3,5-Dehydroshikimate. 3-Dehydroshikimate + NADP+ <=> 3,5-Dehydroshikimate + NADPH + H+ (R12885, EC 1.1.1.25). Catalysed by shikimate dehydrogenase: A4R40_23300.
